One subsystem of AGORA2 Escherichia coli BCE019 MS 13, a genome-scale metabolic model of Escherichia coli BCE019 MS 13, version 2.01: 43 reactions and 60 genes.

1. 1-Pyrroline-4-hydroxy-2-carboxylate aminohydrolase (decyclizing), EC 3.5.4.22
   1-Pyrroline-4-hydroxy-2-carboxylate + H2O + H+ <-> 2,5-Dioxopentanoate + Ammonium  (cytosol)
   Genes: ECBCE019MS13_RS21610

2. 5-deoxyadenosine nuclosidase
   5-Deoxyadenosine + H2O -> 5-deoxyribose + Adenine  (cytosol)

3. acetylornithine transaminase, EC 2.6.1.11
   N(2)-acetyl-L-ornithine + 2-Oxoglutarate <-> 2-acetamido-5-oxopentanoate + L-glutamate  (cytosol)
   Genes: 1116115.3.4412_7.peg

4. glutamate 5-kinase, EC 2.7.2.11
   ATP + L-glutamate -> ADP + L-Glutamate 5-phosphate  (cytosol)
   Genes: 1116115.3.303.peg

5. Glutamate-5-semialdehyde dehydrogenase, reversible, EC 1.2.1.41
   L-Glutamate 5-phosphate + H+ + NADPH <-> L-Glutamate 5-semialdehyde + NADP+ + phosphate  (cytosol)
   Genes: 1116115.3.304.peg

6. ornithine transacetylase, EC 2.3.1.35
   N(2)-acetyl-L-ornithine + L-glutamate <-> N-acetyl-L-glutamate(2-) + Ornithine  (cytosol)
   Genes: 1116115.3.4411.peg

7. acetylglutamate kinase, EC 2.7.2.8
   N-acetyl-L-glutamate(2-) + ATP -> N-acetyl-L-gamma-glutamyl phosphate(3-) + ADP  (cytosol)
   Genes: (WP_001295507.1 or ECBCE019MS13_RS03535) or (WP_001295507.1 or ECBCE019MS13_RS03535)

8. L-Arginine:glycine amidinotransferase
   4-Aminobutanoate + L-arginine <-> 4-Guanidinobutanoate + Ornithine  (cytosol)
   Genes: ECBCE019MS13_RS11630 or ECBCE019MS13_RS19655 or ECBCE019MS13_RS23475 or ECBCE019MS13_RS03595

9. 4-Guanidinobutanoate amidinohydrolase
   4-Guanidinobutanoate + H2O <-> 4-Aminobutanoate + Urea  (cytosol)
   Genes: WP_001301240.1 or ECBCE019MS13_RS21950 or ECBCE019MS13_RS00245

10. Adenosylmethionine Decarboxylase, EC 4.1.1.50
   S-Adenosyl-L-methionine + H+ -> S-Adenosylmethioninamine + CO2  (cytosol)
   Genes: ECBCE019MS13_RS22940

11. allophanate hydrolase, EC 3.5.1.54
   Allophanate + H2O + 3 H+ -> 2 CO2 + 2 Ammonium  (cytosol)
   Genes: ECBCE019MS13_RS20280 and ECBCE019MS13_RS20275

12. amidase, EC 3.5.1.4
   4-Guanidinobutanamide + H2O -> 4-Guanidinobutanoate + Ammonium  (cytosol)
   Genes: ECBCE019MS13_RS22435

13. amidase, EC 3.5.1.4
   H2O + 2-Phenylacetamide -> Ammonium + phenylacetate  (cytosol)
   Genes: ECBCE019MS13_RS22435

14. amidase, EC 3.5.1.4
   Acetamide + H2O -> Acetate + Ammonium  (cytosol)
   Genes: ECBCE019MS13_RS22435

15. amidase, EC 3.5.1.4
   Acrylamide + H2O -> acrylate + Ammonium  (cytosol)
   Genes: ECBCE019MS13_RS22435

16. arginine decarboxylase, EC 4.1.1.19
   L-arginine + H+ -> agmatinium(2+) + CO2  (cytosol)
   Genes: ECBCE019MS13_RS02805 or ECBCE019MS13_RS09260 or (WP_001699516.1 or WP_001295380.1)

17. agmatinase, EC 3.5.3.11
   agmatinium(2+) + H2O -> Putrescine + Urea  (cytosol)
   Genes: ECBCE019MS13_RS09270 or WP_000105561.1

18. Spermidine:putrescine 4-aminobutyltransferase
   Putrescine + Spermidine <-> trimethylenediaminium + Homospermidine  (cytosol)
   Genes: WP_001699468.1 or ECBCE019MS13_RS03640

19. Putrescine:putrescine 4-aminobutyltransferase (ammonia-forming)
   2 Putrescine <-> Homospermidine + Ammonium  (cytosol)
   Genes: ECBCE019MS13_RS03640 or WP_001699468.1

20. Putrescine Transaminase, EC 2.6.1.29
   2-Oxoglutarate + Putrescine -> 4-Aminobutanal + L-glutamate  (cytosol)
   Genes: ECBCE019MS13_RS08230 or WP_001301395.1

21. Arginine racemase
   L-arginine <-> D-arginine  (cytosol)
   Genes: ECBCE019MS13_RS04050 or ECBCE019MS13_RS12115

22. Arginine succinyltransferase, EC 2.3.1.109
   L-arginine + Succinyl-CoA -> CoA + H+ + N2-Succinyl-L-arginine  (cytosol)
   Genes: WP_000989428.1 or ECBCE019MS13_RS15150

23. Succinylarginine dihydrolase, EC 2.6.1.69
   2 H2O + 2 H+ + N2-Succinyl-L-arginine -> CO2 + 2 Ammonium + N2-Succinyl-L-ornithine  (cytosol)
   Genes: ECBCE019MS13_RS15160 or WP_001698532.1

24. Succinylornithine transaminase, EC 2.6.1.81
   2-Oxoglutarate + N2-Succinyl-L-ornithine -> L-glutamate + N2-Succinyl-L-glutamate 5-semialdehyde  (cytosol)
   Genes: ECBCE019MS13_RS15145

25. Succinylglutamic semialdehyde dehydrogenase, EC 1.2.1.71
   H2O + NAD+ + N2-Succinyl-L-glutamate 5-semialdehyde -> 2 H+ + NADH + N2-Succinyl-L-glutamate  (cytosol)
   Genes: ECBCE019MS13_RS15155

26. Succinylglutamate desuccinylase, EC 3.5.1.96
   H2O + N2-Succinyl-L-glutamate -> L-glutamate + Succinate  (cytosol)
   Genes: (WP_001698531.1 or ECBCE019MS13_RS15165) or (WP_001698531.1 or ECBCE019MS13_RS15165)

27. Carbamate kinase
   ATP + CO2 + Ammonium -> ADP + Carbamoyl phosphate + 2 H+  (cytosol)
   Genes: WP_000855376.1 or ECBCE019MS13_RS21085

28. N-acetylornithine carbamoyltransferase, EC 2.1.3.9
   N(2)-acetyl-L-ornithine + Carbamoyl phosphate -> N-Acetyl-L-citrulline + phosphate  (cytosol)
   Genes: WP_000087280.1 or ECBCE019MS13_RS09280 or ECBCE019MS13_RS11625 or WP_000098614.1

29. Creatinine iminohydrolase
   creatinine + H2O + H+ <-> N-Methylhydantoin + Ammonium  (cytosol)
   Genes: ECBCE019MS13_RS17200 or WP_001176295.1

30. L-Erythro-4-Hydroxyglutamate:2-Oxoglutarate Aminotransferase, EC 2.6.1.1
   2-Oxoglutarate + erythro-4-hydroxy-L-glutamate(1-) -> 4-hydroxy-2-oxoglutarate(2-) + L-glutamate  (cytosol)
   Genes: ECBCE019MS13_RS19135 or WP_001387643.1

31. 2-dehydro-3-deoxy-phosphogluconate aldolase, EC 4.1.2.14
   4-hydroxy-2-oxoglutarate(2-) <-> glyoxylate + Pyruvate  (cytosol)
   Genes: (ECBCE019MS13_RS14610 and ECBCE019MS13_RS14610) or ECBCE019MS13_RS14610

32. gamma-glutamyl-gamma aminobutyric acid dehydrogenase, EC 1.2.1.-
   gamma-glutamyl-gamma-butyraldehyde + H2O + NADP+ <-> gamma-glutamyl-gamma aminobutyric acid + 2 H+ + NADPH  (cytosol)
   Genes: ECBCE019MS13_RS17080 or (ECBCE019MS13_RS06505 or WP_001375360.1)

33. Gamma-glutamyl-gamma aminobutyric acid dehydrogenase, NAD, EC 1.2.1.-
   gamma-glutamyl-gamma-butyraldehyde + H2O + NAD+ <-> gamma-glutamyl-gamma aminobutyric acid + 2 H+ + NADH  (cytosol)
   Genes: ECBCE019MS13_RS17080 or (ECBCE019MS13_RS06505 or WP_001375360.1)

34. S-Adenosyl-L-methionine:[myelin-basic-protein]-arginine N-omega methyltransferase
   S-Adenosyl-L-methionine + [Myeline basic protein] L-arginine <-> S-Adenosyl-L-homocysteine + H+ + [Myeline basic protein] N(omega)-methyl-L-arginine  (cytosol)
   Genes: WP_000096011.1

35. methylthioadenosine nucleosidase, EC 3.2.2.16
   5-Methylthioadenosine + H2O -> 5-Methylthio-D-ribose + Adenine  (cytosol)
   Genes: ECBCE019MS13_RS22735 and ECBCE019MS13_RS22735

36. L-ProlineNADP+ 5-oxidoreductase, EC 1.5.1.2
   NADP+ + L-proline <-> 1-Pyrroline-5-carboxylate + 2 H+ + NADPH  (cytosol)
   Genes: ECBCE019MS13_RS21735 or WP_001295331.1

37. L-ProlineNAD+ 5-Oxidoreductase, EC 1.5.1.2, 1.5.99.8
   NAD+ + L-proline -> 1-Pyrroline-5-carboxylate + 2 H+ + NADH  (cytosol)
   Genes: WP_001295331.1 or ECBCE019MS13_RS21735

38. Proline Dehydrogenase, EC 1.5.-.-, 1.5.99.8
   FAD + L-proline -> 1-Pyrroline-5-carboxylate + FADH2 + H+  (cytosol)
   Genes: ECBCE019MS13_RS18660

39. Proline dehydrogenase (trans-4-Hydroxy-L-proline), EC 1.5.99.8
   trans-4-hydroxy-L-proline + FAD <-> L-1-Pyrroline-3-hydroxy-5-carboxylate + FADH2 + H+  (cytosol)
   Genes: ECBCE019MS13_RS18660

40. Glutathionylspermidine amidase, EC 3.5.1.78
   Glutathionylspermidine + H2O -> Reduced glutathione + Spermidine  (cytosol)
   Genes: ECBCE019MS13_RS08605

41. Glutathionylspermidine synthetase, EC 6.3.1.8
   ATP + Reduced glutathione + Spermidine -> ADP + Glutathionylspermidine + H+ + phosphate  (cytosol)
   Genes: ECBCE019MS13_RS08605

42. Spermidine acetyltransferase, EC 2.3.1.57
   Acetyl-CoA + Spermidine -> N(1)-acetylspermidinium(2+) + CoA + H+  (cytosol)
   Genes: WP_001138581.1 or ECBCE019MS13_RS16135

43. Spermidine acetyltransferase (N8), EC 2.3.1.57, 2.6.1.29
   Acetyl-CoA + Spermidine -> CoA + H+ + N(8)-acetylspermidinium(2+)  (cytosol)
   Genes: WP_001138581.1 or ECBCE019MS13_RS16135

Subsystem: Arginine and proline metabolism